Gut microbiome atlas model msp_0273: Chloroalkane and chloroalkene degradation
Organism: [Clostridium] sp. CAG:510 (metagenomic species pangenome msp_0273)
5 reactions.
The model file names no subsystems; reactions are grouped by the subsystem or pathway that their identifiers have in BiGG, VMH, KEGG or MetaCyc, so a group may be only a fragment of its pathway.

reaction | equation | compartment | EC | gene rule | PMID
Chloroacetaldehyde:NAD+ oxidoreductase | H2O + NAD + 2-Chloroethanal -> NADH + 2 H+ + Chloroacetic acid | cytosol | 1.2.1.3 | - | -
trans-3-Chloro-2-propene-1-ol:NAD+ oxidoreductase | NAD + trans-3-Chloro-2-propene-1-ol <-> NADH + H+ + 3-Chloroallyl aldehyde | cytosol | 1.1.1.1 | - | -
rxn03552 | H2O + 3-Chloroallyl aldehyde -> 3 H+ + trans-3-Chloroacrylic acid | cytosol | 1.2.1.3 | - | -
cis-3-Chloro-2-propene-1-ol:NAD+ oxidoreductase | NAD + cis-3-Chloro-2-propene-1-ol <-> NADH + H+ + cis-3-Chloroallyl aldehyde | cytosol | 1.1.1.1 | - | -
rxn06890 | H2O + cis-3-Chloroallyl aldehyde -> 3 H+ + cis-3-Chloroacrylic acid | cytosol | 1.2.1.3 | - | -